Other glycan degradation - Enterococcus faecalis ATCC 29212
KEGG pathway efq00511
Organism: Enterococcus faecalis ATCC 29212 (Prokaryotes > Bacteria > Bacilli > Enterococcus)
Derived from the reference map by orthology, which does not show that the pathway is active here.
Class: Metabolism > Glycan biosynthesis and metabolism

## Genes
- DR75_1406: glycosyl hydrolases 2 family protein [K12111; EC 3.2.1.23]
- DR75_2150: glycosyl hydrolase family 20, catalytic domain protein [K12373; EC 3.2.1.52]
- DR75_706: hypothetical protein [K01191; EC 3.2.1.24]
- DR75_229: asparaginase family protein [K01444; EC 3.5.1.26]
